One subsystem of 585531.7 (emmamglass/ProbioticsAndWomensHealth), a genome-scale metabolic model of Aeromicrobium marinum DSM 15272: 10 reactions and 13 genes.
The model file names no subsystems; reactions are grouped by the subsystem or pathway that their identifiers have in BiGG, VMH, KEGG or MetaCyc, so a group may be only a fragment of its pathway.
Identifiers like aez:C3E78_14150 are KEGG genes, often of other species, which seem to stand in for this genome's matching genes.

1. 5'-deoxy-5-fluorocytidine aminohydrolase, EC 3.5.4.5
   5'-Deoxy-5-fluorocytidine + H2O + H+ ⇌ Doxifluridine + NH3  (cytosol)
   Genes: aez:C3E78_14150

2. 5'-deoxy-5-fluorouridine:phosphate deoxy-alpha-D-ribosyltransferase, EC 2.4.2.4
   5-FU + 5-Deoxyribose-1-phosphate → Phosphate + Doxifluridine  (cytosol)
   Genes: aer:AERYTH_04100 or aez:C3E78_14140

3. 5-fluorodeoxyuridine:phosphate deoxy-alpha-D-ribosyltransferase, EC 2.4.2.4
   deoxyribose-1-phosphate + 5-FU → Floxuridine + Phosphate  (cytosol)
   Genes: aer:AERYTH_04100 or aez:C3E78_14140

4. ATP:5-fluorodeoxyuridine 5'-phosphotransferase, EC 2.7.1.21
   ATP + Floxuridine ⇌ 5-Fluorodeoxyuridine monophosphate + ADP + H+  (cytosol)
   Genes: aef:GEV26_07355

5. ATP:5-fluorouridine 5'-phosphotransferase, EC 2.7.1.48
   5-Fluorouridine + ATP ⇌ 5-Fluorouridine monophosphate + ADP + H+  (cytosol)
   Genes: aez:C3E78_14025

6. 6-Methylthiopurine 5'-Monophosphate Ribonucleotide:Diphosphate Phospho-D-Ribosyltransferase, EC 2.4.2.8
   6-Methylmercaptopurine + PRPP ⇌ 6-Methylthioinosine-5'-monophosphate + PPi + H+  (cytosol)
   Genes: aer:AERYTH_02835

7. 6-Thioinosine 5'-Monophosphate:Diphosphate Phospho-D-Ribosyltransferase, EC 2.4.2.8
   Mercaptopurine + PRPP ⇌ 6-Thioinosine 5'-monophosphate + PPi + H+  (cytosol)
   Genes: aer:AERYTH_02835

8. 6-thioinosine 5'-monophosphate:NAD+ oxidoreductase, EC 1.1.1.205
   6-Thioinosine 5'-monophosphate + H2O + NAD ⇌ 6-Thioxanthine 5'-monophosphate + NADH + H+  (cytosol)
   Genes: aez:C3E78_14530 or phy:AJ81_00465 or aer:AERYTH_02460 or phh:AFB00_15475 or aer:AERYTH_14090

9. 6-Thioxanthine 5'-Monophosphate:L-Glutamine Amido-Ligase (Amp-Forming), EC 6.3.5.2
   H2O + ATP + L-Glutamine + 6-Thioxanthine 5'-monophosphate ⇌ 6-Thioguanosine monophosphate + PPi + AMP + L-Glutamate + 3 H+  (cytosol)
   Genes: fre:Franean1_2398 or aer:AERYTH_02505

10. 6-Thioguanosine Monophosphate:Diphosphate Phospho-D-Ribosyltransferase, EC 2.4.2.8
   Thioguanine + PRPP ⇌ 6-Thioguanosine monophosphate + PPi + H+  (cytosol)
   Genes: aer:AERYTH_02835

Subsystem: Drug metabolism - other enzymes